Model Exported from COBRA Toolbox (pwendering/COMMIT), a genome-scale metabolic model of an organism or community that the file does not name: subsystems with one or two reactions
The model file names no subsystems; reactions are grouped by the subsystem or pathway that their identifiers have in BiGG, VMH, KEGG or MetaCyc, so a group may be only a fragment of its pathway.

lupulone and humulone biosynthesis
- CoA + ATP + 3-Methylbutanoic acid -> Diphosphate + AMP + Isovaleryl-CoA in the cytosol. RXN-18446_c, encoded by Soil763|Soil763.peg.990.

hydrogen sulfide biosynthesis II (mammalian)
- H2O + L-Cysteine -> L-Serine + Hydrogen sulfide in the cytosol. L-Serine hydro-lyase (adding homocysteine), encoded by Soil763|Soil763.peg.1175.

petrobactin biosynthesis
- CoA -> H+ + Adenosine 3',5'-bisphosphate in the cytosol. RXN-19493_c, encoded by Soil763|Soil763.peg.1314.

superpathway of allantoin degradation in yeast
- Allophanate + H2O -> H+ + 2 carbamate in the cytosol. RXN-20065_c, encoded by Soil763|Soil763.peg.882 or Soil763|Soil763.peg.881.

Butanoate metabolism
- CoA + ATP + Butyrate -> Diphosphate + AMP + Butanoyl-CoA in the cytosol. Butanoate:CoA ligase (AMP-forming), encoded by Soil763|Soil763.peg.2999.

Pyruvate metabolism
- L-Lactate + O2 -> CO2 + H2O + Acetate in the cytosol. (S)-Lactate:oxygen 2-oxidoreductase(decarboxylating), encoded by Soil763|Soil763.peg.845 or Soil763|Soil763.peg.1034.

ectoine degradation
- H2O + L-Aspartate 4-semialdehyde + NAD+ -> 2 H+ + NADH + L-Aspartate in the cytosol. L-Aspartate-4-semialdehyde:NAD+ oxidoreductase, encoded by Soil763|Soil763.peg.2795.